GCA_025147485.1 (dienerlab/2026_strain_course): adenosine ribonucleotides de novo biosynthesis
Organism: an organism or community that the file does not name
5 reactions and 3 genes.

1. ATP:AMP phosphotransferase (rxn00097_c0), EC 2.7.4.3
   H+ + ATP + AMP <=> 2 ADP  (cytosol)
   Genes: CP102263_1_1696

2. IMP:L-aspartate ligase (GDP-forming) (rxn00838_c0), EC 6.3.4.4
   L-Aspartate + GTP + IMP => 2 H+ + Phosphate + GDP + Adenylosuccinate  (cytosol)
   Genes: CP102263_1_1907

3. N6-(1,2-dicarboxyethyl)AMP AMP-lyase (fumarate-forming) (rxn00800_c0), EC 4.3.2.2
   Adenylosuccinate <=> AMP + Fumarate  (cytosol)
   Genes: CP102263_1_343

4. 1-(5'-Phosphoribosyl)-5-amino-4-(N-succinocarboxamide)-imidazole AMP-lyase (rxn03136_c0), EC 4.3.2.2
   SAICAR <=> H+ + Fumarate + AICAR  (cytosol)
   Genes: CP102263_1_343

5. ATP:dAMP phosphotransferase (rxn01127_c0), EC 2.7.4.3
   H+ + ATP + dAMP <=> ADP + dADP  (cytosol)
   Genes: CP102263_1_1696

Genes: CP102263_1_1696, CP102263_1_343, CP102263_1_1907